A KEGG organism pathway
Organism: Brevibacillus sp. WF146 (Prokaryotes > Bacteria > Bacilli > Brevibacillus)
Genes are placed on KEGG's reference pathway by orthology. The organism may not use every step.
Only part of this genome's gene assignments is listed here.

Reactions:
* Cobalt-sirohydrochlorin => Cobalt-factor III. Cobalt-sirohydrochlorin + S-Adenosyl-L-methionine <=> Cobalt-factor III + S-Adenosyl-L-homocysteine (R05808, EC 2.1.1.151). Catalysed by precorrin-2/cobalt-factor-2 C20-methyltransferase: cobI (A6764_18710).
* Precorrin 2 => Precorrin 3A. S-Adenosyl-L-methionine + Precorrin 2 <=> S-Adenosyl-L-homocysteine + Precorrin 3A + H+ (R03948, EC 2.1.1.130). Catalysed by precorrin-2/cobalt-factor-2 C20-methyltransferase: cobI.
* L-Glutamate => L-Glutamyl-tRNA(Glu). tRNA(Glu) + L-Glutamate + ATP <=> L-Glutamyl-tRNA(Glu) + Diphosphate + AMP (R05578, EC 6.1.1.24). Catalysed by nondiscriminating glutamyl-tRNA synthetase: gltX (A6764_00470).
* L-Glutamyl-tRNA(Glu) => (S)-4-Amino-5-oxopentanoate. L-Glutamyl-tRNA(Glu) + NADPH + H+ <=> (S)-4-Amino-5-oxopentanoate + tRNA(Glu) + NADP+ (R04109, EC 1.2.1.70). Catalysed by glutamyl-tRNA reductase: hemA (A6764_16755).
* Thiamin monophosphate => Thiamin diphosphate. ATP + Thiamin monophosphate <=> ADP + Thiamin diphosphate (R00617, EC 2.7.4.16). Catalysed by thiamine-monophosphate kinase: thiL (A6764_21245).
* Orotate + 5-Phospho-alpha-D-ribose 1-diphosphate => Orotidine 5'-phosphate. Orotidine 5'-phosphate + Diphosphate <=> Orotate + 5-Phospho-alpha-D-ribose 1-diphosphate (R01870, EC 2.4.2.10). Catalysed by orotate phosphoribosyltransferase: pyrE (A6764_08565).
* N6-(1,2-Dicarboxyethyl)-AMP => AMP. N6-(1,2-Dicarboxyethyl)-AMP <=> Fumarate + AMP (R01083, EC 4.3.2.2). Catalysed by adenylosuccinate lyase: purB (A6764_20970).
* UMP <=> UDP. ATP + UMP <=> ADP + UDP (R00158, EC 2.7.4.22). Catalysed by uridylate kinase: pyrH (A6764_10915).
* D-Ribose 5-phosphate + D-Glyceraldehyde 3-phosphate + L-Glutamine => Pyridoxal phosphate. D-Ribose 5-phosphate + D-Glyceraldehyde 3-phosphate + L-Glutamine <=> Pyridoxal phosphate + L-Glutamate + 3 H2O + Orthophosphate (R10089, EC 4.3.3.6). Catalysed by pyridoxal 5'-phosphate synthase pdxS subunit: pdxS (A6764_01390).
* L-Methionine => S-Adenosyl-L-methionine. Orthophosphate + Diphosphate + S-Adenosyl-L-methionine <=> ATP + L-Methionine + H2O (R00177, EC 2.5.1.6). Catalysed by S-adenosylmethionine synthetase: metK (A6764_03120).

The pathway described above: Biosynthesis of cofactors - Brevibacillus sp. WF146
KEGG pathway brew01240
Class: Pathway map
